AAA023D18 (celawson87/reverseEcology): Reactions with no subsystem
Organism: an organism or community that the file does not name
116 reactions and 42 genes.

1. aminopeptidase
   H2O + H+ + met-L-ala-L <=> L-Alanine + L-Methionine  (cytosol)
   Genes: AAA023D18_CDS_1209 or AAA023D18_CDS_1140

2. aminopeptidase
   H2O + ala-L-Thr-L <=> L-Alanine + L-Threonine  (cytosol)
   Genes: AAA023D18_CDS_1140 or AAA023D18_CDS_1209

3. aminopeptidase
   H2O + ala-L-glu-L <=> L-Glutamate + L-Alanine  (cytosol)
   Genes: AAA023D18_CDS_1140 or AAA023D18_CDS_1209

4. aminopeptidase
   H2O + gly-glu-L <=> L-Glutamate + Glycine  (cytosol)
   Genes: AAA023D18_CDS_1140 or AAA023D18_CDS_1209

5. 4-Hydroxy-L-glutamate:2-oxoglutarate aminotransferase, EC 2.6.1.23
   2-Oxoglutarate + 4-Hydroxy-L-glutamate <=> L-Glutamate + 4-Hydroxy-2-oxoglutarate  (cytosol)
   Genes: AAA023D18_CDS_1443 or AAA023D18_CDS_1101

6. 10-Formyltetrahydrofolate:L-glutamate ligase (ADP-forming), EC 6.3.2.12, 6.3.2.17
   ATP + L-Glutamate + 10-Formyltetrahydrofolate => ADP + Phosphate + H+ + 10-Formyl-THF-L-glutamate  (cytosol)
   Genes: AAA023D18_CDS_1493 and AAA023D18_CDS_1493

7. aminopeptidase, EC 3.4.13.18
   H2O + gly-asp-L <=> Glycine + L-Aspartate  (cytosol)
   Genes: AAA023D18_CDS_1140 or AAA023D18_CDS_1209

8. Gly-Cys aminopeptidase, EC 3.4.11.2
   H2O + Gly-Cys <=> Glycine + L-Cysteine  (cytosol)
   Genes: AAA023D18_CDS_1140 or AAA023D18_CDS_1209

9. aminopeptidase
   H2O + gly-asn-L <=> Glycine + L-Asparagine  (cytosol)
   Genes: AAA023D18_CDS_1140 or AAA023D18_CDS_1209

10. Gly-Leu aminopeptidase, EC 3.4.11.2
   H2O + Gly-Leu <=> Glycine + L-Leucine  (cytosol)
   Genes: AAA023D18_CDS_1140 or AAA023D18_CDS_1209

11. aminopeptidase, EC 3.4.13.18
   H2O + L-alanylglycine <=> Glycine + L-Alanine  (cytosol)
   Genes: AAA023D18_CDS_1140 or AAA023D18_CDS_1209

12. aminopeptidase, EC 3.4.13.18
   H2O + Gly-Gln <=> Glycine + L-Glutamine  (cytosol)
   Genes: AAA023D18_CDS_1140 or AAA023D18_CDS_1209

13. Gly-Phe aminopeptidase, EC 3.4.11.2
   H2O + Gly-Phe <=> Glycine + L-Phenylalanine  (cytosol)
   Genes: AAA023D18_CDS_1140 or AAA023D18_CDS_1209

14. Gly-Try aminopeptidase, EC 3.4.11.2
   H2O + Gly-Tyr <=> Glycine + L-Tyrosine  (cytosol)
   Genes: AAA023D18_CDS_1140 or AAA023D18_CDS_1209

15. aminopeptidase, EC 3.4.13.18
   H2O + Gly-Met <=> Glycine + L-Methionine  (cytosol)
   Genes: AAA023D18_CDS_1140 or AAA023D18_CDS_1209

16. thiazole phosphate synthesis
   ATP + L-Tyrosine + L-Cysteine + 1-deoxy-D-xylulose5-phosphate => H2O + CO2 + PPi + AMP + L-Alanine + 4-Methyl-5--2-phosphoethyl-thiazole + 4-Hydroxy-benzylalcohol  (cytosol)
   Genes: unknown genes and AAA023D18_CDS_960 and unknown genes

17. aminopeptidase, EC 3.4.13.18
   H2O + ala-L-asp-L <=> L-Alanine + L-Aspartate  (cytosol)
   Genes: AAA023D18_CDS_1140 or AAA023D18_CDS_1209

18. aminopeptidase, EC 3.4.13.18
   H2O + Ala-His <=> L-Alanine + L-Histidine  (cytosol)
   Genes: AAA023D18_CDS_1140 or AAA023D18_CDS_1209

19. aminopeptidase, EC 3.4.13.18
   H2O + Ala-Gln <=> L-Alanine + L-Glutamine  (cytosol)
   Genes: AAA023D18_CDS_1140 or AAA023D18_CDS_1209

20. 2-Methylpropanoyl-CoA:oxygen 2,3-oxidoreductase, EC 1.3.99.2
   O2 + 2 Isobutyryl-CoA => 2 H2O + 2 Methacrylyl-CoA  (cytosol)
   Genes: AAA023D18_CDS_1474

21. aldehyde dehydrogenase (glyoxylate, NAD)
   H2O + NAD + Glyoxalate <=> NADH + 2 H+ + Oxalate  (cytosol)
   Genes: AAA023D18_CDS_1514 or AAA023D18_CDS_1162 or AAA023D18_CDS_1102 or AAA023D18_CDS_1161

22. 10-methyl-3-oxo-undecanoyl-ACP:NADP+ oxidoreductase, EC 1.1.1.0
   NADPH + H+ + 10-methyl-3-oxo-undecanoyl-ACP <=> NADP + 10-methyl-3-hydroxy-undecanoyl-ACP  (cytosol)
   Genes: AAA023D18_CDS_939 or AAA023D18_CDS_1418 or AAA023D18_CDS_1100 or AAA023D18_CDS_940 or AAA023D18_CDS_926 or AAA023D18_CDS_1018

23. NCAIR synthetase and NCAIR mutase
   ATP + H2CO3 + AIR => ADP + Phosphate + H+ + 5'-Phosphoribosyl-4-carboxy-5-aminoimidazole  (cytosol)
   Genes: unknown gene and AAA023D18_CDS_1156

24. 10-methyl-3-oxo-dodecanoyl-ACP:NADP+ oxidoreductase, EC 1.1.1.0
   NADPH + H+ + 10-methyl-3-oxo-dodecanoyl-ACP <=> NADP + 10-methyl-3-hydroxy-dodecanoyl-ACP  (cytosol)
   Genes: AAA023D18_CDS_939 or AAA023D18_CDS_1418 or AAA023D18_CDS_1100 or AAA023D18_CDS_940 or AAA023D18_CDS_926 or AAA023D18_CDS_1018

25. Peptidoglycan subunit synthesis
   Undecaprenyl-diphospho-N-acetylmuramoyl--N-acetylglucosamine-L-ala-D-glu-meso-2-6-diaminopimeloyl-D-ala-D-ala + Peptidoglycan polymer (n-1 subunits) <=> Bactoprenyl diphosphate + Peptidoglycan polymer (n subunits)  (cytosol)
   Genes: AAA023D18_CDS_824

26. D-Glucose-6-phosphate ketol-isomerase, EC 5.3.1.9
   D-glucose-6-phosphate <=> D-fructose-6-phosphate  (cytosol)
   Genes: AAA023D18_CDS_1056

27. ATP:D-fructose 6-phosphotransferase, EC 2.7.1.1, 2.7.1.4
   ATP + D-Fructose <=> ADP + D-fructose-6-phosphate  (cytosol)
   Genes: AAA023D18_CDS_1463

28. 12-methyl-3-oxo-tetra-decanoyl-ACP:NADP+ oxidoreductase, EC 1.1.1.0
   NADPH + H+ + 12-methyl-3-oxo-tetra-decanoyl-ACP <=> NADP + 12-methyl-3-hydroxy-tetra-decanoyl-ACP  (cytosol)
   Genes: AAA023D18_CDS_939 or AAA023D18_CDS_1418 or AAA023D18_CDS_1100 or AAA023D18_CDS_940 or AAA023D18_CDS_926 or AAA023D18_CDS_1018

29. myristoyl-lipoteichoic acid synthesis (n=24), linked, N-acetylglucosamine substituted, EC 2.7.8.-
   24 UDP-N-acetylglucosamine + Myristoyllipoteichoic acid (n=24), linked, unsubstituted <=> 24 UDP + Myristoyllipoteichoic acid (n=24), linked, N-acetyl-D-glucosamine  (cytosol)
   Genes: AAA023D18_CDS_895

30. FACOAL150(ISO), EC 6.2.1.3
   ATP + CoA + H+ + fa3 => PPi + AMP + fa3coa  (cytosol)
   Genes: AAA023D18_CDS_1327

31. isopentadecanoyl-1-acylglycerol-3-phosphate O-acyltransferase, EC 2.3.1.51
   fa3coa + 1-isopentadecanoyl-sn-glycerol 3-phosphate => CoA + 1,2-diisopentadecanoyl-sn-glycerol 3-phosphate  (cytosol)
   Genes: AAA023D18_CDS_1331

32. isopentadecanoyl-phosphatidate cytidylyltransferase, EC 2.7.7.41
   CTP + 1,2-diisopentadecanoyl-sn-glycerol 3-phosphate <=> PPi + CDP-1,2-diisopentadecanoylglycerol  (cytosol)
   Genes: AAA023D18_CDS_1347

33. anteisoheptadecanoyl-lipoteichoic acid synthesis (n=24), linked, N-acetylglucosamine substituted, EC 2.7.8.-
   24 UDP-N-acetylglucosamine + Anteisoheptadecanoyllipoteichoic acid (n=24), linked, unsubstituted <=> 24 UDP + Anteisoheptadecanoyllipoteichoic acid (n=24), linked, N-acetyl-D-glucosamine  (cytosol)
   Genes: AAA023D18_CDS_895

34. 5-methyl-3-oxo-hexanoyl-ACP:NADP+ oxidoreductase, EC 1.1.1.0
   NADPH + H+ + 5-methyl-3-oxo-hexanoyl-ACP <=> NADP + 5-methyl-3-hydroxy-hexanoyl-ACP  (cytosol)
   Genes: AAA023D18_CDS_939 or AAA023D18_CDS_1418 or AAA023D18_CDS_1100 or AAA023D18_CDS_940 or AAA023D18_CDS_926 or AAA023D18_CDS_1018

35. 1-octadec-7-enoyl-sn-glycerol 3-phosphate O-acyltransferase (n-C18:1), EC 2.3.1.51
   Octadecenoyl-ACP + 1-octadec-11-enoyl-sn-glycerol 3-phosphate => ACP + 1,2-dioctadec-11-enoyl-sn-glycerol 3-phosphate  (cytosol)
   Genes: AAA023D18_CDS_1331

36. CDP-diacylglycerol synthetase (n-C18:1), EC 2.7.7.41
   CTP + 1,2-dioctadec-11-enoyl-sn-glycerol 3-phosphate <=> PPi + CDP-1,2-dioctadec-11-enoylglycerol  (cytosol)
   Genes: AAA023D18_CDS_1347

37. myristoyl-1-acylglycerol-3-phosphate O-acyltransferase, EC 2.3.1.51
   Myristoyl-CoA + 1-tetradecanoyl-sn-glycerol 3-phosphate => CoA + 1,2-ditetradecanoyl-sn-glycerol 3-phosphate  (cytosol)
   Genes: AAA023D18_CDS_1331

38. CDP-diacylglycerol synthetase (n-C14:0), EC 2.7.7.41
   CTP + 1,2-ditetradecanoyl-sn-glycerol 3-phosphate <=> PPi + CDP-1,2-ditetradecanoylglycerol  (cytosol)
   Genes: AAA023D18_CDS_1347

39. succinate dehyrdogenase
   FADH2 + Ubiquinone-8 => FAD + Ubiquinol-8  (cytosol)
   Genes: AAA023D18_CDS_848 and AAA023D18_CDS_847

40. 1-tetradecanoyl-sn-glycerol 3-phosphate O-acyltransferase (n-C12:0), EC 2.3.1.51
   Dodecanoyl-ACP + 1-dodecanoyl-sn-glycerol 3-phosphate => ACP + 1,2-didodecanoyl-sn-glycerol 3-phosphate  (cytosol)
   Genes: AAA023D18_CDS_1331

41. CDP-diacylglycerol synthetase (n-C12:0), EC 2.7.7.41
   CTP + 1,2-didodecanoyl-sn-glycerol 3-phosphate <=> PPi + CDP-1,2-didodecanoylglycerol  (cytosol)
   Genes: AAA023D18_CDS_1347

42. Glycerophosphodiester phosphodiesterase (Glycerophosphoglycerol), EC 3.1.4.46
   H2O + Glycerophosphoglycerol => Glycerol-3-phosphate + Glycerol  (cytosol)
   Genes: AAA023D18_CDS_842

43. 11-methyl-3-oxo-dodecanoyl-ACP:NADP+ oxidoreductase, EC 1.1.1.0
   NADPH + H+ + 11-methyl-3-oxo-dodecanoyl-ACP <=> NADP + 11-methyl-3-hydroxy-dodecanoyl-ACP  (cytosol)
   Genes: AAA023D18_CDS_939 or AAA023D18_CDS_1418 or AAA023D18_CDS_1100 or AAA023D18_CDS_940 or AAA023D18_CDS_926 or AAA023D18_CDS_1018

44. 2-Acetolactate methylmutase, EC 5.4.99.3
   ALCTT <=> 2-Oxo-3-hydroxyisovalerate  (cytosol)
   Genes: AAA023D18_CDS_1359

45. PPTT, EC 2.5.1.-, 2.5.1.33
   Isopentenyldiphosphate + pendp => PPi + all-trans-Hexaprenyl diphosphate  (cytosol)
   Genes: AAA023D18_CDS_1276

46. trans-hexaprenyltranstransferase, EC 2.5.1.-, 2.5.1.30
   Isopentenyldiphosphate + all-trans-Hexaprenyl diphosphate => PPi + all-trans-Heptaprenyl diphosphate  (cytosol)
   Genes: AAA023D18_CDS_1276

47. rxn12008, EC 2.5.1.-
   Isopentenyldiphosphate + all-trans-Heptaprenyl diphosphate => PPi + Farnesylfarnesylgeraniol  (cytosol)
   Genes: AAA023D18_CDS_1276

48. (E)-octaprenyl-diphosphate:isopentenyl-diphosphate, EC 2.5.1.-, 2.5.1.84, 2.5.1.85
   Isopentenyldiphosphate + Farnesylfarnesylgeraniol => PPi + Solanesyl diphosphate  (cytosol)
   Genes: AAA023D18_CDS_1276

49. 3-Hydroxyoctodecanoyl-ACP:NADP+ oxidoreductase, EC 1.1.1.0
   NADPH + H+ + 3-Oxooctodecanoyl-ACP <=> NADP + 3-Hydroxyoctodecanoyl-ACP  (cytosol)
   Genes: AAA023D18_CDS_939 or AAA023D18_CDS_1418 or AAA023D18_CDS_1100 or AAA023D18_CDS_940 or AAA023D18_CDS_926 or AAA023D18_CDS_1018

50. 8-methyl-3-oxo-decanoyl-ACP:NADP+ oxidoreductase, EC 1.1.1.0
   NADPH + H+ + 8-methyl-3-oxo-decanoyl-ACP <=> NADP + 8-methyl-3-hydroxy-decanoyl-ACP  (cytosol)
   Genes: AAA023D18_CDS_939 or AAA023D18_CDS_1418 or AAA023D18_CDS_1100 or AAA023D18_CDS_940 or AAA023D18_CDS_926 or AAA023D18_CDS_1018

51. palmitoyl-1-acylglycerol-3-phosphate O-acyltransferase, EC 2.3.1.51
   Palmitoyl-CoA + 1-hexadecanoyl-sn-glycerol 3-phosphate => CoA + 1,2-dihexadecanoyl-sn-glycerol 3-phosphate  (cytosol)
   Genes: AAA023D18_CDS_1331

52. CDP-diacylglycerol synthetase (n-C16:0), EC 2.7.7.41
   CTP + 1,2-dihexadecanoyl-sn-glycerol 3-phosphate <=> PPi + CDP-1,2-dihexadecanoylglycerol  (cytosol)
   Genes: AAA023D18_CDS_1347

53. isohexadecanoyl-lipoteichoic acid synthesis (n=24), linked, N-acetylglucosamine substituted, EC 2.7.8.-
   24 UDP-N-acetylglucosamine + Isohexadecanoyllipoteichoic acid (n=24), linked, unsubstituted <=> 24 UDP + Isohexadecanoyllipoteichoic acid (n=24), linked, N-acetyl-D-glucosamine  (cytosol)
   Genes: AAA023D18_CDS_895

54. 8-methyl-3-oxo-nonanoyl-ACP:NADP+ oxidoreductase, EC 1.1.1.0
   NADPH + H+ + 8-methyl-3-oxo-nonanoyl-ACP <=> NADP + 8-methyl-3-hydroxy-nonanoyl-ACP  (cytosol)
   Genes: AAA023D18_CDS_939 or AAA023D18_CDS_1418 or AAA023D18_CDS_1100 or AAA023D18_CDS_940 or AAA023D18_CDS_926 or AAA023D18_CDS_1018

55. stearoyl-lipoteichoic acid synthesis (n=24), linked, N-acetylglucosamine substituted, EC 2.7.8.-
   24 UDP-N-acetylglucosamine + Stearoyllipoteichoic acid (n=24), linked, unsubstituted <=> 24 UDP + Stearoyllipoteichoic acid (n=24), linked, N-acetyl-D-glucosamine  (cytosol)
   Genes: AAA023D18_CDS_895

56. FACOAL160(ISO), EC 6.2.1.3
   ATP + CoA + H+ + fa6 => PPi + AMP + fa6coa  (cytosol)
   Genes: AAA023D18_CDS_1327

57. isohexadecanoyl-1-acylglycerol-3-phosphate O-acyltransferase, EC 2.3.1.51
   fa6coa + 1-isohexadecanoyl-sn-glycerol 3-phosphate => CoA + 1,2-diisohexadecanoyl-sn-glycerol 3-phosphate  (cytosol)
   Genes: AAA023D18_CDS_1331

58. isohexadecanoyl-phosphatidate cytidylyltransferase, EC 2.7.7.41
   CTP + 1,2-diisohexadecanoyl-sn-glycerol 3-phosphate <=> PPi + CDP-1,2-diisohexadecanoylglycerol  (cytosol)
   Genes: AAA023D18_CDS_1347

59. 9-methyl-3-oxo-decanoyl-ACP:NADP+ oxidoreductase, EC 1.1.1.0
   NADPH + H+ + 9-methyl-3-oxo-decanoyl-ACP <=> NADP + 9-methyl-3-hydroxy-decanoyl-ACP  (cytosol)
   Genes: AAA023D18_CDS_939 or AAA023D18_CDS_1418 or AAA023D18_CDS_1100 or AAA023D18_CDS_940 or AAA023D18_CDS_926 or AAA023D18_CDS_1018

60. hydrogen peroxide reductase (thioredoxin), EC 1.11.1.-
   H2O2 + trdrd => 2 H2O + trdox  (cytosol)
   Genes: AAA023D18_CDS_816

61. 1-hexadecanoyl-sn-glycerol 3-phosphate O-acyltransferase (n-C16:0), EC 2.3.1.51
   Palmitoyl-ACP + 1-hexadecanoyl-sn-glycerol 3-phosphate => ACP + 1,2-dihexadecanoyl-sn-glycerol 3-phosphate  (cytosol)
   Genes: AAA023D18_CDS_1331

62. FACOAL170(ISO), EC 6.2.1.3
   ATP + CoA + H+ + fa11 => PPi + AMP + fa11coa  (cytosol)
   Genes: AAA023D18_CDS_1327

63. isoheptadecanoyl-1-acylglycerol-3-phosphate O-acyltransferase, EC 2.3.1.51
   fa11coa + 1-isoheptadecanoyl-sn-glycerol 3-phosphate => CoA + 1,2-diisoheptadecanoyl-sn-glycerol 3-phosphate  (cytosol)
   Genes: AAA023D18_CDS_1331

64. isoheptadecanoyl-phosphatidate cytidylyltransferase, EC 2.7.7.41
   CTP + 1,2-diisoheptadecanoyl-sn-glycerol 3-phosphate <=> PPi + CDP-1,2-diisoheptadecanoylglycerol  (cytosol)
   Genes: AAA023D18_CDS_1347

65. citrate hydro-lyase, EC 4.2.1.3
   Citrate <=> Isocitrate  (cytosol)
   Genes: unknown genes and (AAA023D18_CDS_1312 or AAA023D18_CDS_563)

66. L-Lactate dehydrogenase (ubiquinone), EC 1.1.2.3
   L-Lactate + Ubiquinone-8 => Pyruvate + Ubiquinol-8  (cytosol)
   Genes: AAA023D18_CDS_927 or AAA023D18_CDS_1273

67. 2-Acetolactate pyruvate-lyase (carboxylating), EC 2.2.1.6
   TPP + ALCTT <=> Pyruvate + 2-Hydroxyethyl-ThPP  (cytosol)
   Genes: AAA023D18_CDS_1353 and unknown gene

68. (S)-2-Aceto-2-hydroxybutanoate pyruvate-lyase (carboxylating), EC 2.2.1.6
   2-Oxobutyrate + 2-Hydroxyethyl-ThPP <=> TPP + 2-Aceto-2-hydroxybutanoate  (cytosol)
   Genes: AAA023D18_CDS_1353 and unknown gene

69. 12-methyl-3-oxo-tridecanoyl-ACP:NADP+ oxidoreductase, EC 1.1.1.0
   NADPH + H+ + 12-methyl-3-oxo-tridecanoyl-ACP <=> NADP + 12-methyl-3-hydroxy-tridecanoyl-ACP  (cytosol)
   Genes: AAA023D18_CDS_939 or AAA023D18_CDS_1418 or AAA023D18_CDS_1100 or AAA023D18_CDS_940 or AAA023D18_CDS_926 or AAA023D18_CDS_1018

70. 6-methyl-3-oxo-octanoyl-ACP:NADP+ oxidoreductase, EC 1.1.1.0
   NADPH + H+ + 6-methyl-3-oxo-octanoyl-ACP <=> NADP + 6-methyl-3-hydroxy-octanoyl-ACP  (cytosol)
   Genes: AAA023D18_CDS_939 or AAA023D18_CDS_1418 or AAA023D18_CDS_1100 or AAA023D18_CDS_940 or AAA023D18_CDS_926 or AAA023D18_CDS_1018

71. 14-methyl-3-oxo-pentadecanoyl-ACP:NADP+ oxidoreductase, EC 1.1.1.0
   NADPH + H+ + 14-methyl-3-oxo-pentadecanoyl-ACP <=> NADP + 14-methyl-3-hydroxy-pentadecanoyl-ACP  (cytosol)
   Genes: AAA023D18_CDS_939 or AAA023D18_CDS_1418 or AAA023D18_CDS_1100 or AAA023D18_CDS_940 or AAA023D18_CDS_926 or AAA023D18_CDS_1018

72. FACOAL140(ISO), EC 6.2.1.3
   ATP + CoA + H+ + fa1 => PPi + AMP + fa1coa  (cytosol)
   Genes: AAA023D18_CDS_1327

73. isotetradecanoyl-1-acylglycerol-3-phosphate O-acyltransferase, EC 2.3.1.51
   fa1coa + 1-isotetradecanoyl-sn-glycerol 3-phosphate => CoA + 1,2-diisotetradecanoyl-sn-glycerol 3-phosphate  (cytosol)
   Genes: AAA023D18_CDS_1331

74. isotetradecanoyl-phosphatidate cytidylyltransferase, EC 2.7.7.41
   CTP + 1,2-diisotetradecanoyl-sn-glycerol 3-phosphate <=> PPi + CDP-1,2-diisotetradecanoylglycerol  (cytosol)
   Genes: AAA023D18_CDS_1347

75. 4-methyl-3-oxo-pentanoyl-ACP:NADP+ oxidoreductase, EC 1.1.1.0
   NADPH + H+ + 4-methyl-3-oxo-pentanoyl-ACP <=> NADP + 4-methyl-3-hydroxy-pentanoyl-ACP  (cytosol)
   Genes: AAA023D18_CDS_939 or AAA023D18_CDS_1418 or AAA023D18_CDS_1100 or AAA023D18_CDS_940 or AAA023D18_CDS_926 or AAA023D18_CDS_1018

76. guanylate kinase (GMP:dATP)
   dATP + GMP <=> GDP + dADP  (cytosol)
   Genes: AAA023D18_CDS_1420

77. FACOAL150(anteiso), EC 6.2.1.3
   ATP + CoA + H+ + fa4 => PPi + AMP + fa4coa  (cytosol)
   Genes: AAA023D18_CDS_1327

78. anteisopentadecanoyl-1-acylglycerol-3-phosphate O-acyltransferase, EC 2.3.1.51
   fa4coa + 1-anteisopentadecanoyl-sn-glycerol 3-phosphate => CoA + 1,2-dianteisopentadecanoyl-sn-glycerol 3-phosphate  (cytosol)
   Genes: AAA023D18_CDS_1331

79. anteisopentadecanoyl-phosphatidate cytidylyltransferase, EC 2.7.7.41
   CTP + 1,2-dianteisopentadecanoyl-sn-glycerol 3-phosphate <=> PPi + CDP-1,2-dianteisopentadecanoylglycerol  (cytosol)
   Genes: AAA023D18_CDS_1347

80. palmitoyl-lipoteichoic acid synthesis (n=24), linked, N-acetylglucosamine substituted, EC 2.7.8.-
   24 UDP-N-acetylglucosamine + Palmitoyllipoteichoic acid (n=24), linked, unsubstituted <=> 24 UDP + Palmitoyllipoteichoic acid (n=24), linked, N-acetyl-D-glucosamine  (cytosol)
   Genes: AAA023D18_CDS_895

81. 1-hexadec-7-enoyl-sn-glycerol 3-phosphate O-acyltransferase (n-C16:1), EC 2.3.1.51
   Hexadecenoyl-ACP + 1-hexadec-9-enoyl-sn-glycerol 3-phosphate => ACP + 1,2-dihexadec-9-enoyl-sn-glycerol 3-phosphate  (cytosol)
   Genes: AAA023D18_CDS_1331

82. CDP-diacylglycerol synthetase (n-C16:1), EC 2.7.7.41
   CTP + 1,2-dihexadec-9-enoyl-sn-glycerol 3-phosphate <=> PPi + CDP-1,2-dihexadec-9-enoylglycerol  (cytosol)
   Genes: AAA023D18_CDS_1347

83. Ferredoxin:NADP+ oxidoreductase, EC 1.18.1.2
   NADP + H+ + Reducedferredoxin <=> NADPH + Oxidizedferredoxin  (cytosol)
   Genes: AAA023D18_CDS_856

84. isotetradecanoyl-lipoteichoic acid synthesis (n=24), linked, N-acetylglucosamine substituted, EC 2.7.8.-
   24 UDP-N-acetylglucosamine + Isotetradecanoyllipoteichoic acid (n=24), linked, unsubstituted <=> 24 UDP + Isotetradecanoyllipoteichoic acid (n=24), linked, N-acetyl-D-glucosamine  (cytosol)
   Genes: AAA023D18_CDS_895

85. FACOAL170(anteiso), EC 6.2.1.3
   ATP + CoA + H+ + fa12 => PPi + AMP + fa12coa  (cytosol)
   Genes: AAA023D18_CDS_1327

86. anteisoheptadecanoyl-1-acylglycerol-3-phosphate O-acyltransferase, EC 2.3.1.51
   fa12coa + 1-anteisoheptadecanoyl-sn-glycerol 3-phosphate => CoA + 1,2-dianteisoheptadecanoyl-sn-glycerol 3-phosphate  (cytosol)
   Genes: AAA023D18_CDS_1331

87. anteisoheptadecanoyl-phosphatidate cytidylyltransferase, EC 2.7.7.41
   CTP + 1,2-dianteisoheptadecanoyl-sn-glycerol 3-phosphate <=> PPi + CDP-1,2-dianteisoheptadecanoylglycerol  (cytosol)
   Genes: AAA023D18_CDS_1347

88. 13-methyl-3-oxo-tetra-decanoyl-ACP:NADP+ oxidoreductase, EC 1.1.1.0
   NADPH + H+ + 13-methyl-3-oxo-tetra-decanoyl-ACP <=> NADP + 13-methyl-3-hydroxy-tetra-decanoyl-ACP  (cytosol)
   Genes: AAA023D18_CDS_939 or AAA023D18_CDS_1418 or AAA023D18_CDS_1100 or AAA023D18_CDS_940 or AAA023D18_CDS_926 or AAA023D18_CDS_1018

89. 1-octadecanoyl-sn-glycerol 3-phosphate O-acyltransferase (n-C18:0), EC 2.3.1.51
   Octadecanoyl-ACP + 1-octadecanoyl-sn-glycerol 3-phosphate => ACP + 1,2-dioctadecanoyl-sn-glycerol 3-phosphate  (cytosol)
   Genes: AAA023D18_CDS_1331

90. CDP-diacylglycerol synthetase (n-C18:0), EC 2.7.7.41
   CTP + 1,2-dioctadecanoyl-sn-glycerol 3-phosphate <=> PPi + CDP-1,2-dioctadecanoylglycerol  (cytosol)
   Genes: AAA023D18_CDS_1347

91. isoheptadecanoyl-lipoteichoic acid synthesis (n=24), linked, N-acetylglucosamine substituted, EC 2.7.8.-
   24 UDP-N-acetylglucosamine + Isoheptadecanoyllipoteichoic acid (n=24), linked, unsubstituted <=> 24 UDP + Isoheptadecanoyllipoteichoic acid (n=24), linked, N-acetyl-D-glucosamine  (cytosol)
   Genes: AAA023D18_CDS_895

92. aldehyde dehydrogenase (aminoacetaldehyde, NAD)
   H2O + NAD + Aminoacetaldehyde => NADH + Glycine + 2 H+  (cytosol)
   Genes: AAA023D18_CDS_1514 or AAA023D18_CDS_1162 or AAA023D18_CDS_1102 or AAA023D18_CDS_1161

93. aminopeptidase
   H2O + gly-pro-L => Glycine + H+ + L-Proline  (cytosol)
   Genes: AAA023D18_CDS_1140 or AAA023D18_CDS_1209

94. aminopeptidase, EC 3.4.13.18
   H2O + Ala-Leu => L-Alanine + L-Leucine  (cytosol)
   Genes: AAA023D18_CDS_1140 or AAA023D18_CDS_1209

95. 4-methyl-3-oxo-hexanoyl-ACP:NADP+ oxidoreductase, EC 1.1.1.0
   NADPH + H+ + 4-methyl-3-oxo-hexanoyl-ACP <=> NADP + 4-methyl-3-hydroxy-hexanoyl-ACP  (cytosol)
   Genes: AAA023D18_CDS_939 or AAA023D18_CDS_1418 or AAA023D18_CDS_1100 or AAA023D18_CDS_940 or AAA023D18_CDS_926 or AAA023D18_CDS_1018

96. 1-tetradec-7-enoyl-sn-glycerol 3-phosphate O-acyltransferase (n-C14:1), EC 2.3.1.51
   Tetradecenoyl-ACP + 1-tetradec-7-enoyl-sn-glycerol 3-phosphate => ACP + 1,2-ditetradec-7-enoyl-sn-glycerol 3-phosphate  (cytosol)
   Genes: AAA023D18_CDS_1331

97. CDP-diacylglycerol synthetase (n-C14:1), EC 2.7.7.41
   CTP + 1,2-ditetradec-7-enoyl-sn-glycerol 3-phosphate <=> PPi + CDP-1,2-ditetradec-7-enoylglycerol  (cytosol)
   Genes: AAA023D18_CDS_1347

98. fatty-acid--CoA ligase (octadecenoate)
   ATP + CoA + H+ + octadecenoate => PPi + AMP + Octadecenoyl-CoA  (cytosol)
   Genes: AAA023D18_CDS_1327

99. anteisopentadecanoyl-lipoteichoic acid synthesis (n=24), linked, N-acetylglucosamine substituted, EC 2.7.8.-
   24 UDP-N-acetylglucosamine + Anteisopentadecanoyllipoteichoic acid (n=24), linked, unsubstituted <=> 24 UDP + Anteisopentadecanoyllipoteichoic acid (n=24), linked, N-acetyl-D-glucosamine  (cytosol)
   Genes: AAA023D18_CDS_895

100. 6-methyl-3-oxo-heptanoyl-ACP:NADP+ oxidoreductase, EC 1.1.1.0
   NADPH + H+ + 6-methyl-3-oxo-heptanoyl-ACP <=> NADP + 6-methyl-3-hydroxy-heptanoyl-ACP  (cytosol)
   Genes: AAA023D18_CDS_939 or AAA023D18_CDS_1418 or AAA023D18_CDS_1100 or AAA023D18_CDS_940 or AAA023D18_CDS_926 or AAA023D18_CDS_1018

101. 15-methyl-3-oxo-hexa-decanoyl-ACP:NADP+ oxidoreductase, EC 1.1.1.0
   NADPH + H+ + 15-methyl-3-oxo-hexa-decanoyl-ACP <=> NADP + 15-methyl-3-hydroxy-hexa-decanoyl-ACP  (cytosol)
   Genes: AAA023D18_CDS_939 or AAA023D18_CDS_1418 or AAA023D18_CDS_1100 or AAA023D18_CDS_940 or AAA023D18_CDS_926 or AAA023D18_CDS_1018

102. Acetamide amidohydrolase, EC 3.5.1.4
   H2O + Acetamide => NH3 + Acetate  (cytosol)
   Genes: AAA023D18_CDS_1489

103. 1-tetradecanoyl-sn-glycerol 3-phosphate O-acyltransferase (n-C14:0), EC 2.3.1.51
   Myristoyl-ACP + 1-tetradecanoyl-sn-glycerol 3-phosphate => ACP + 1,2-ditetradecanoyl-sn-glycerol 3-phosphate  (cytosol)
   Genes: AAA023D18_CDS_1331

104. fatty-acid--CoA ligase (hexadecenoate), peroxisomal
   ATP + CoA + H+ + hexadecenoate => PPi + AMP + Hexadecenoyl-CoA  (cytosol)
   Genes: AAA023D18_CDS_1327

105. 7-methyl-3-oxo-octanoyl-ACP:NADP+ oxidoreductase, EC 1.1.1.0
   NADPH + H+ + 7-methyl-3-oxo-octanoyl-ACP <=> NADP + 7-methyl-3-hydroxy-octanoyl-ACP  (cytosol)
   Genes: AAA023D18_CDS_939 or AAA023D18_CDS_1418 or AAA023D18_CDS_1100 or AAA023D18_CDS_940 or AAA023D18_CDS_926 or AAA023D18_CDS_1018

106. stearoyl-1-acylglycerol-3-phosphate O-acyltransferase, EC 2.3.1.51
   strcoa + 1-octadecanoyl-sn-glycerol 3-phosphate => CoA + 1,2-dioctadecanoyl-sn-glycerol 3-phosphate  (cytosol)
   Genes: AAA023D18_CDS_1331

107. 14-methyl-3-oxo-hexa-decanoyl-ACP:NADP+ oxidoreductase, EC 1.1.1.0
   NADPH + H+ + 14-methyl-3-oxo-hexa-decanoyl-ACP <=> NADP + 14-methyl-3-hydroxy-hexa-decanoyl-ACP  (cytosol)
   Genes: AAA023D18_CDS_939 or AAA023D18_CDS_1418 or AAA023D18_CDS_1100 or AAA023D18_CDS_940 or AAA023D18_CDS_926 or AAA023D18_CDS_1018

108. isopentadecanoyl-lipoteichoic acid synthesis (n=24), linked, N-acetylglucosamine substituted, EC 2.7.8.-
   24 UDP-N-acetylglucosamine + Isopentadecanoyllipoteichoic acid (n=24), linked, unsubstituted <=> 24 UDP + Isopentadecanoyllipoteichoic acid (n=24), linked, N-acetyl-D-glucosamine  (cytosol)
   Genes: AAA023D18_CDS_895

109. O-Succinylbenzoyl-CoA 1,4-dihydroxy-2-naphthoate-lyase, EC 4.1.3.36
   Succinylbenzoyl-CoA => CoA + 1-4-Dihydroxy-2-naphthoate  (cytosol)
   Genes: AAA023D18_CDS_1296

110. (S)-2-methylbutanoyl-CoA:oxygen 2,3-oxidoreductase, EC 1.3.99.2
   O2 + 2 2-Methylbutyryl-CoA => 2 H2O + 2 Tiglyl-CoA  (cytosol)
   Genes: AAA023D18_CDS_1474

111. fumarate reductase, EC 1.3.99.1
   Fumarate + Menaquinol 8 <=> Succinate + Menaquinone 8  (cytosol)
   Genes: (AAA023D18_CDS_848 and AAA023D18_CDS_847) or AAA023D18_CDS_847

112. fumarate reductase, EC 1.3.99.1
   Fumarate + 2-Demethylmenaquinol 8 <=> Succinate + 2-Demethylmenaquinone 8  (cytosol)
   Genes: (AAA023D18_CDS_848 and AAA023D18_CDS_847) or AAA023D18_CDS_847

113. NADH dehydrogenase (demethylmenaquinone-8 & 0 protons), EC 1.6.5.2, 1.6.5.3
   NADH + H+ + 2-Demethylmenaquinone 8 => NAD + 2-Demethylmenaquinol 8  (cytosol)
   Genes: AAA023D18_CDS_1249

114. NADH dehydrogenase (menaquinone-8 & 0 protons), EC 1.6.5.3
   NADH + H+ + Menaquinone 8 => NAD + Menaquinol 8  (cytosol)
   Genes: AAA023D18_CDS_1249

115. L-Lactate dehydrogenase (menaquinone), EC 1.1.2.3
   L-Lactate + Menaquinone 8 => Pyruvate + Menaquinol 8  (cytosol)
   Genes: AAA023D18_CDS_927 or AAA023D18_CDS_1273

116. dihydroorotic acid (menaquinone-8), EC 1.3.3.1
   S-Dihydroorotate + Menaquinone 8 => Orotate + Menaquinol 8  (cytosol)
   Genes: unknown gene and AAA023D18_CDS_1434